Model Exported from COBRA Toolbox (emilpaulitz/PCM): Water-water cycle (part 118 of 206)
Organism: an organism or community that the file does not name
4779 reactions and 70 genes.

2725. photosystem II (PSII_h_EXP_3391), EC 1.10.3.9
   2 H2O, water [chloroplast] + 4 H+, proton [chloroplast] + 4 Photon [chloroplast] + 2 Plastoquinone-9 [chloroplast] + 0.00847227 prot_G00024 [chloroplast] + 0.00585607 prot_G00137 [chloroplast] + 0.00852701 prot_G00232 [chloroplast] + 0.0043989 prot_G00284 [chloroplast] + 0.00411388 prot_G00503 [chloroplast] + 0.00354605 prot_G00579 [chloroplast] + 0.0105973 prot_G00800 [chloroplast] + 0.00334461 prot_G00816 [chloroplast] + 0.00721216 prot_G01079 [chloroplast] + 0.0033811 prot_G01568 [chloroplast] + 0.0266649 prot_G01696 [chloroplast] + 0.0170967 prot_G01717 [chloroplast] + 0.0118793 prot_G01726 [chloroplast] + 0.0144323 prot_P56761 [chloroplast] + 0.00342562 prot_P56779 [chloroplast] + 0.00150243 prot_P56781 [chloroplast] + 0.0025454 prot_P56782 [chloroplast] + 0.00239724 prot_P56790 [chloroplast] + 0.00163125 prot_P60129 [chloroplast] + 0.00139477 prot_P61839 [chloroplast] + 0.00161446 prot_P62095 [chloroplast] + 0.00152104 prot_P62100 [chloroplast] + 0.00138054 prot_P62109 [chloroplast] + 0.00172321 prot_P62113 [chloroplast] -> O2, oxygen [chloroplast] + 4 H+, proton [thylakoidLumen] + 2 Plastoquinol-9 [chloroplast]
   Genes: ATTanz_1_CG10040 and ATTanz_1_CG10590 and ATTanz_1_CG10940 and ATTanz_1_CG11150 and ATTanz_1_1G15490 and ATTanz_1_1G42390 and ATTanz_1_1G59910 and ATTanz_1_1G70640 and ATTanz_1_2G14190 and ATTanz_1_2G29960 and ATTanz_1_3G30260 and ATTanz_1_3G46540 and ATTanz_1_4G28350 and AtCg00070 and AtCg00080 and AtCg00220 and AtCg00270 and AtCg00300 and AtCg00550 and AtCg00560 and AtCg00570 and AtCg00580 and AtCg00690 and AtCg00700

2726. photosystem II (PSII_h_EXP_3392), EC 1.10.3.9
   2 H2O, water [chloroplast] + 4 H+, proton [chloroplast] + 4 Photon [chloroplast] + 2 Plastoquinone-9 [chloroplast] + 0.00847227 prot_G00024 [chloroplast] + 0.00585607 prot_G00137 [chloroplast] + 0.00852701 prot_G00232 [chloroplast] + 0.0043989 prot_G00284 [chloroplast] + 0.00411388 prot_G00503 [chloroplast] + 0.00354605 prot_G00579 [chloroplast] + 0.0105973 prot_G00800 [chloroplast] + 0.00334461 prot_G00816 [chloroplast] + 0.00721216 prot_G01079 [chloroplast] + 0.0170967 prot_G01639 [chloroplast] + 0.0266649 prot_G01696 [chloroplast] + 0.0118793 prot_G01726 [chloroplast] + 0.0033811 prot_G01740 [chloroplast] + 0.0144323 prot_P56761 [chloroplast] + 0.00342562 prot_P56779 [chloroplast] + 0.00150243 prot_P56781 [chloroplast] + 0.0025454 prot_P56782 [chloroplast] + 0.00239724 prot_P56790 [chloroplast] + 0.00163125 prot_P60129 [chloroplast] + 0.00139477 prot_P61839 [chloroplast] + 0.00161446 prot_P62095 [chloroplast] + 0.00152104 prot_P62100 [chloroplast] + 0.00138054 prot_P62109 [chloroplast] + 0.00172321 prot_P62113 [chloroplast] -> O2, oxygen [chloroplast] + 4 H+, proton [thylakoidLumen] + 2 Plastoquinol-9 [chloroplast]
   Genes: ATTanz_1_CG10040 and ATTanz_1_CG10590 and ATTanz_1_CG10930 and ATTanz_1_CG11160 and ATTanz_1_1G15490 and ATTanz_1_1G42390 and ATTanz_1_1G59910 and ATTanz_1_1G70640 and ATTanz_1_2G14190 and ATTanz_1_2G29960 and ATTanz_1_3G30260 and ATTanz_1_3G46540 and ATTanz_1_4G28350 and AtCg00070 and AtCg00080 and AtCg00220 and AtCg00270 and AtCg00300 and AtCg00550 and AtCg00560 and AtCg00570 and AtCg00580 and AtCg00690 and AtCg00700

2727. photosystem II (PSII_h_EXP_3393), EC 1.10.3.9
   2 H2O, water [chloroplast] + 4 H+, proton [chloroplast] + 4 Photon [chloroplast] + 2 Plastoquinone-9 [chloroplast] + 0.00847227 prot_G00024 [chloroplast] + 0.00585607 prot_G00137 [chloroplast] + 0.00852701 prot_G00232 [chloroplast] + 0.0043989 prot_G00284 [chloroplast] + 0.00411388 prot_G00503 [chloroplast] + 0.00354605 prot_G00579 [chloroplast] + 0.0105973 prot_G00800 [chloroplast] + 0.00334461 prot_G00816 [chloroplast] + 0.00721216 prot_G01079 [chloroplast] + 0.0162694 prot_G01576 [chloroplast] + 0.0266649 prot_G01696 [chloroplast] + 0.0118793 prot_G01726 [chloroplast] + 0.0033811 prot_G01765 [chloroplast] + 0.0144323 prot_P56761 [chloroplast] + 0.00342562 prot_P56779 [chloroplast] + 0.00150243 prot_P56781 [chloroplast] + 0.0025454 prot_P56782 [chloroplast] + 0.00239724 prot_P56790 [chloroplast] + 0.00163125 prot_P60129 [chloroplast] + 0.00139477 prot_P61839 [chloroplast] + 0.00161446 prot_P62095 [chloroplast] + 0.00152104 prot_P62100 [chloroplast] + 0.00138054 prot_P62109 [chloroplast] + 0.00172321 prot_P62113 [chloroplast] -> O2, oxygen [chloroplast] + 4 H+, proton [thylakoidLumen] + 2 Plastoquinol-9 [chloroplast]
   Genes: ATTanz_1_CG10040 and ATTanz_1_CG10590 and ATTanz_1_CG10730 and ATTanz_1_CG11360 and ATTanz_1_1G15490 and ATTanz_1_1G42390 and ATTanz_1_1G59910 and ATTanz_1_1G70640 and ATTanz_1_2G14190 and ATTanz_1_2G29960 and ATTanz_1_3G30260 and ATTanz_1_3G46540 and ATTanz_1_4G28350 and AtCg00070 and AtCg00080 and AtCg00220 and AtCg00270 and AtCg00300 and AtCg00550 and AtCg00560 and AtCg00570 and AtCg00580 and AtCg00690 and AtCg00700

2728. photosystem II (PSII_h_EXP_3394), EC 1.10.3.9
   2 H2O, water [chloroplast] + 4 H+, proton [chloroplast] + 4 Photon [chloroplast] + 2 Plastoquinone-9 [chloroplast] + 0.00847227 prot_G00024 [chloroplast] + 0.00585607 prot_G00137 [chloroplast] + 0.00852701 prot_G00232 [chloroplast] + 0.0043989 prot_G00284 [chloroplast] + 0.00411388 prot_G00503 [chloroplast] + 0.00354605 prot_G00579 [chloroplast] + 0.0105973 prot_G00800 [chloroplast] + 0.00334461 prot_G00816 [chloroplast] + 0.00721216 prot_G01079 [chloroplast] + 0.0033811 prot_G01568 [chloroplast] + 0.0118793 prot_G01589 [chloroplast] + 0.0170967 prot_G01639 [chloroplast] + 0.0266649 prot_G01698 [chloroplast] + 0.0144323 prot_P56761 [chloroplast] + 0.00342562 prot_P56779 [chloroplast] + 0.00150243 prot_P56781 [chloroplast] + 0.0025454 prot_P56782 [chloroplast] + 0.00239724 prot_P56790 [chloroplast] + 0.00163125 prot_P60129 [chloroplast] + 0.00139477 prot_P61839 [chloroplast] + 0.00161446 prot_P62095 [chloroplast] + 0.00152104 prot_P62100 [chloroplast] + 0.00138054 prot_P62109 [chloroplast] + 0.00172321 prot_P62113 [chloroplast] -> O2, oxygen [chloroplast] + 4 H+, proton [thylakoidLumen] + 2 Plastoquinol-9 [chloroplast]
   Genes: ATTanz_1_CG10300 and ATTanz_1_CG10540 and ATTanz_1_CG10930 and ATTanz_1_CG10940 and ATTanz_1_1G15490 and ATTanz_1_1G42390 and ATTanz_1_1G59910 and ATTanz_1_1G70640 and ATTanz_1_2G14190 and ATTanz_1_2G29960 and ATTanz_1_3G30260 and ATTanz_1_3G46540 and ATTanz_1_4G28350 and AtCg00070 and AtCg00080 and AtCg00220 and AtCg00270 and AtCg00300 and AtCg00550 and AtCg00560 and AtCg00570 and AtCg00580 and AtCg00690 and AtCg00700

2729. photosystem II (PSII_h_EXP_3395), EC 1.10.3.9
   2 H2O, water [chloroplast] + 4 H+, proton [chloroplast] + 4 Photon [chloroplast] + 2 Plastoquinone-9 [chloroplast] + 0.00847227 prot_G00024 [chloroplast] + 0.00585607 prot_G00137 [chloroplast] + 0.00852701 prot_G00232 [chloroplast] + 0.0043989 prot_G00284 [chloroplast] + 0.00411388 prot_G00503 [chloroplast] + 0.00354605 prot_G00579 [chloroplast] + 0.0105973 prot_G00800 [chloroplast] + 0.00334461 prot_G00816 [chloroplast] + 0.00721216 prot_G01079 [chloroplast] + 0.0033811 prot_G01568 [chloroplast] + 0.0118793 prot_G01706 [chloroplast] + 0.0170967 prot_G01717 [chloroplast] + 0.014829 prot_G01779 [chloroplast] + 0.0144323 prot_P56761 [chloroplast] + 0.00342562 prot_P56779 [chloroplast] + 0.00150243 prot_P56781 [chloroplast] + 0.0025454 prot_P56782 [chloroplast] + 0.00239724 prot_P56790 [chloroplast] + 0.00163125 prot_P60129 [chloroplast] + 0.00139477 prot_P61839 [chloroplast] + 0.00161446 prot_P62095 [chloroplast] + 0.00152104 prot_P62100 [chloroplast] + 0.00138054 prot_P62109 [chloroplast] + 0.00172321 prot_P62113 [chloroplast] -> O2, oxygen [chloroplast] + 4 H+, proton [thylakoidLumen] + 2 Plastoquinol-9 [chloroplast]
   Genes: ATTanz_1_CG10190 and ATTanz_1_CG10430 and ATTanz_1_CG10940 and ATTanz_1_CG11150 and ATTanz_1_1G15490 and ATTanz_1_1G42390 and ATTanz_1_1G59910 and ATTanz_1_1G70640 and ATTanz_1_2G14190 and ATTanz_1_2G29960 and ATTanz_1_3G30260 and ATTanz_1_3G46540 and ATTanz_1_4G28350 and AtCg00070 and AtCg00080 and AtCg00220 and AtCg00270 and AtCg00300 and AtCg00550 and AtCg00560 and AtCg00570 and AtCg00580 and AtCg00690 and AtCg00700

2730. photosystem II (PSII_h_EXP_3396), EC 1.10.3.9
   2 H2O, water [chloroplast] + 4 H+, proton [chloroplast] + 4 Photon [chloroplast] + 2 Plastoquinone-9 [chloroplast] + 0.00847227 prot_G00024 [chloroplast] + 0.00585607 prot_G00137 [chloroplast] + 0.00852701 prot_G00232 [chloroplast] + 0.0043989 prot_G00284 [chloroplast] + 0.00411388 prot_G00503 [chloroplast] + 0.00354605 prot_G00579 [chloroplast] + 0.0105973 prot_G00800 [chloroplast] + 0.00334461 prot_G00816 [chloroplast] + 0.00721216 prot_G01079 [chloroplast] + 0.0170967 prot_G01639 [chloroplast] + 0.0118793 prot_G01706 [chloroplast] + 0.0033811 prot_G01740 [chloroplast] + 0.014829 prot_G01779 [chloroplast] + 0.0144323 prot_P56761 [chloroplast] + 0.00342562 prot_P56779 [chloroplast] + 0.00150243 prot_P56781 [chloroplast] + 0.0025454 prot_P56782 [chloroplast] + 0.00239724 prot_P56790 [chloroplast] + 0.00163125 prot_P60129 [chloroplast] + 0.00139477 prot_P61839 [chloroplast] + 0.00161446 prot_P62095 [chloroplast] + 0.00152104 prot_P62100 [chloroplast] + 0.00138054 prot_P62109 [chloroplast] + 0.00172321 prot_P62113 [chloroplast] -> O2, oxygen [chloroplast] + 4 H+, proton [thylakoidLumen] + 2 Plastoquinol-9 [chloroplast]
   Genes: ATTanz_1_CG10190 and ATTanz_1_CG10430 and ATTanz_1_CG10930 and ATTanz_1_CG11160 and ATTanz_1_1G15490 and ATTanz_1_1G42390 and ATTanz_1_1G59910 and ATTanz_1_1G70640 and ATTanz_1_2G14190 and ATTanz_1_2G29960 and ATTanz_1_3G30260 and ATTanz_1_3G46540 and ATTanz_1_4G28350 and AtCg00070 and AtCg00080 and AtCg00220 and AtCg00270 and AtCg00300 and AtCg00550 and AtCg00560 and AtCg00570 and AtCg00580 and AtCg00690 and AtCg00700

2731. photosystem II (PSII_h_EXP_3397), EC 1.10.3.9
   2 H2O, water [chloroplast] + 4 H+, proton [chloroplast] + 4 Photon [chloroplast] + 2 Plastoquinone-9 [chloroplast] + 0.00847227 prot_G00024 [chloroplast] + 0.00585607 prot_G00137 [chloroplast] + 0.00852701 prot_G00232 [chloroplast] + 0.0043989 prot_G00284 [chloroplast] + 0.00411388 prot_G00503 [chloroplast] + 0.00354605 prot_G00579 [chloroplast] + 0.0105973 prot_G00800 [chloroplast] + 0.00334461 prot_G00816 [chloroplast] + 0.00721216 prot_G01079 [chloroplast] + 0.0162694 prot_G01576 [chloroplast] + 0.0118793 prot_G01706 [chloroplast] + 0.0033811 prot_G01765 [chloroplast] + 0.014829 prot_G01779 [chloroplast] + 0.0144323 prot_P56761 [chloroplast] + 0.00342562 prot_P56779 [chloroplast] + 0.00150243 prot_P56781 [chloroplast] + 0.0025454 prot_P56782 [chloroplast] + 0.00239724 prot_P56790 [chloroplast] + 0.00163125 prot_P60129 [chloroplast] + 0.00139477 prot_P61839 [chloroplast] + 0.00161446 prot_P62095 [chloroplast] + 0.00152104 prot_P62100 [chloroplast] + 0.00138054 prot_P62109 [chloroplast] + 0.00172321 prot_P62113 [chloroplast] -> O2, oxygen [chloroplast] + 4 H+, proton [thylakoidLumen] + 2 Plastoquinol-9 [chloroplast]
   Genes: ATTanz_1_CG10190 and ATTanz_1_CG10430 and ATTanz_1_CG10730 and ATTanz_1_CG11360 and ATTanz_1_1G15490 and ATTanz_1_1G42390 and ATTanz_1_1G59910 and ATTanz_1_1G70640 and ATTanz_1_2G14190 and ATTanz_1_2G29960 and ATTanz_1_3G30260 and ATTanz_1_3G46540 and ATTanz_1_4G28350 and AtCg00070 and AtCg00080 and AtCg00220 and AtCg00270 and AtCg00300 and AtCg00550 and AtCg00560 and AtCg00570 and AtCg00580 and AtCg00690 and AtCg00700

2732. photosystem II (PSII_h_EXP_3398), EC 1.10.3.9
   2 H2O, water [chloroplast] + 4 H+, proton [chloroplast] + 4 Photon [chloroplast] + 2 Plastoquinone-9 [chloroplast] + 0.00847227 prot_G00024 [chloroplast] + 0.00585607 prot_G00137 [chloroplast] + 0.00852701 prot_G00232 [chloroplast] + 0.0043989 prot_G00284 [chloroplast] + 0.00411388 prot_G00503 [chloroplast] + 0.00354605 prot_G00579 [chloroplast] + 0.0105973 prot_G00800 [chloroplast] + 0.00334461 prot_G00816 [chloroplast] + 0.00721216 prot_G01079 [chloroplast] + 0.0033811 prot_G01568 [chloroplast] + 0.0118793 prot_G01589 [chloroplast] + 0.0170967 prot_G01601 [chloroplast] + 0.014829 prot_G01779 [chloroplast] + 0.0144323 prot_P56761 [chloroplast] + 0.00342562 prot_P56779 [chloroplast] + 0.00150243 prot_P56781 [chloroplast] + 0.0025454 prot_P56782 [chloroplast] + 0.00239724 prot_P56790 [chloroplast] + 0.00163125 prot_P60129 [chloroplast] + 0.00139477 prot_P61839 [chloroplast] + 0.00161446 prot_P62095 [chloroplast] + 0.00152104 prot_P62100 [chloroplast] + 0.00138054 prot_P62109 [chloroplast] + 0.00172321 prot_P62113 [chloroplast] -> O2, oxygen [chloroplast] + 4 H+, proton [thylakoidLumen] + 2 Plastoquinol-9 [chloroplast]
   Genes: ATTanz_1_CG10300 and ATTanz_1_CG10430 and ATTanz_1_CG10940 and ATTanz_1_CG11030 and ATTanz_1_1G15490 and ATTanz_1_1G42390 and ATTanz_1_1G59910 and ATTanz_1_1G70640 and ATTanz_1_2G14190 and ATTanz_1_2G29960 and ATTanz_1_3G30260 and ATTanz_1_3G46540 and ATTanz_1_4G28350 and AtCg00070 and AtCg00080 and AtCg00220 and AtCg00270 and AtCg00300 and AtCg00550 and AtCg00560 and AtCg00570 and AtCg00580 and AtCg00690 and AtCg00700

2733. photosystem II (PSII_h_EXP_3399), EC 1.10.3.9
   2 H2O, water [chloroplast] + 4 H+, proton [chloroplast] + 4 Photon [chloroplast] + 2 Plastoquinone-9 [chloroplast] + 0.00847227 prot_G00024 [chloroplast] + 0.00585607 prot_G00137 [chloroplast] + 0.00852701 prot_G00232 [chloroplast] + 0.0043989 prot_G00284 [chloroplast] + 0.00411388 prot_G00503 [chloroplast] + 0.00354605 prot_G00579 [chloroplast] + 0.0105973 prot_G00800 [chloroplast] + 0.00334461 prot_G00816 [chloroplast] + 0.00721216 prot_G01079 [chloroplast] + 0.0118793 prot_G01589 [chloroplast] + 0.0033811 prot_G01636 [chloroplast] + 0.0170967 prot_G01639 [chloroplast] + 0.014829 prot_G01779 [chloroplast] + 0.0144323 prot_P56761 [chloroplast] + 0.00342562 prot_P56779 [chloroplast] + 0.00150243 prot_P56781 [chloroplast] + 0.0025454 prot_P56782 [chloroplast] + 0.00239724 prot_P56790 [chloroplast] + 0.00163125 prot_P60129 [chloroplast] + 0.00139477 prot_P61839 [chloroplast] + 0.00161446 prot_P62095 [chloroplast] + 0.00152104 prot_P62100 [chloroplast] + 0.00138054 prot_P62109 [chloroplast] + 0.00172321 prot_P62113 [chloroplast] -> O2, oxygen [chloroplast] + 4 H+, proton [thylakoidLumen] + 2 Plastoquinol-9 [chloroplast]
   Genes: ATTanz_1_CG10300 and ATTanz_1_CG10430 and ATTanz_1_CG10930 and ATTanz_1_CG11040 and ATTanz_1_1G15490 and ATTanz_1_1G42390 and ATTanz_1_1G59910 and ATTanz_1_1G70640 and ATTanz_1_2G14190 and ATTanz_1_2G29960 and ATTanz_1_3G30260 and ATTanz_1_3G46540 and ATTanz_1_4G28350 and AtCg00070 and AtCg00080 and AtCg00220 and AtCg00270 and AtCg00300 and AtCg00550 and AtCg00560 and AtCg00570 and AtCg00580 and AtCg00690 and AtCg00700

2734. photosystem II (PSII_h_EXP_34), EC 1.10.3.9
   2 H2O, water [chloroplast] + 4 H+, proton [chloroplast] + 4 Photon [chloroplast] + 2 Plastoquinone-9 [chloroplast] + 0.00847227 prot_G00024 [chloroplast] + 0.00585607 prot_G00137 [chloroplast] + 0.00852701 prot_G00232 [chloroplast] + 0.0043989 prot_G00284 [chloroplast] + 0.00411388 prot_G00503 [chloroplast] + 0.00354605 prot_G00579 [chloroplast] + 0.00334461 prot_G00816 [chloroplast] + 0.00721216 prot_G01079 [chloroplast] + 0.0106338 prot_G01365 [chloroplast] + 0.0266649 prot_G01619 [chloroplast] + 0.0033811 prot_G01664 [chloroplast] + 0.0170967 prot_G01731 [chloroplast] + 0.0118793 prot_G01761 [chloroplast] + 0.0144323 prot_P56761 [chloroplast] + 0.00342562 prot_P56779 [chloroplast] + 0.00150243 prot_P56781 [chloroplast] + 0.0025454 prot_P56782 [chloroplast] + 0.00239724 prot_P56790 [chloroplast] + 0.00163125 prot_P60129 [chloroplast] + 0.00139477 prot_P61839 [chloroplast] + 0.00161446 prot_P62095 [chloroplast] + 0.00152104 prot_P62100 [chloroplast] + 0.00138054 prot_P62109 [chloroplast] + 0.00172321 prot_P62113 [chloroplast] -> O2, oxygen [chloroplast] + 4 H+, proton [thylakoidLumen] + 2 Plastoquinol-9 [chloroplast]
   Genes: ATTanz_1_CG10500 and ATTanz_1_CG11260 and ATTanz_1_CG11450 and ATTanz_1_CG12230 and ATTanz_1_1G15490 and ATTanz_1_1G42390 and ATTanz_1_1G59910 and ATTanz_1_1G70640 and ATTanz_1_2G14190 and ATTanz_1_2G29960 and ATTanz_1_3G30260 and ATTanz_1_4G28350 and ATTanz_1_5G66040 and AtCg00070 and AtCg00080 and AtCg00220 and AtCg00270 and AtCg00300 and AtCg00550 and AtCg00560 and AtCg00570 and AtCg00580 and AtCg00690 and AtCg00700

2735. photosystem II (PSII_h_EXP_340), EC 1.10.3.9
   2 H2O, water [chloroplast] + 4 H+, proton [chloroplast] + 4 Photon [chloroplast] + 2 Plastoquinone-9 [chloroplast] + 0.00847227 prot_G00024 [chloroplast] + 0.00585607 prot_G00137 [chloroplast] + 0.00852701 prot_G00232 [chloroplast] + 0.0043989 prot_G00284 [chloroplast] + 0.00411388 prot_G00503 [chloroplast] + 0.00354605 prot_G00579 [chloroplast] + 0.00334461 prot_G00816 [chloroplast] + 0.00721216 prot_G01079 [chloroplast] + 0.0106338 prot_G01365 [chloroplast] + 0.0106965 prot_G01588 [chloroplast] + 0.0266649 prot_G01696 [chloroplast] + 0.0170967 prot_G01717 [chloroplast] + 0.0033811 prot_G01765 [chloroplast] + 0.0144323 prot_P56761 [chloroplast] + 0.00342562 prot_P56779 [chloroplast] + 0.00150243 prot_P56781 [chloroplast] + 0.0025454 prot_P56782 [chloroplast] + 0.00239724 prot_P56790 [chloroplast] + 0.00163125 prot_P60129 [chloroplast] + 0.00139477 prot_P61839 [chloroplast] + 0.00161446 prot_P62095 [chloroplast] + 0.00152104 prot_P62100 [chloroplast] + 0.00138054 prot_P62109 [chloroplast] + 0.00172321 prot_P62113 [chloroplast] -> O2, oxygen [chloroplast] + 4 H+, proton [thylakoidLumen] + 2 Plastoquinol-9 [chloroplast]
   Genes: ATTanz_1_CG10360 and ATTanz_1_CG10590 and ATTanz_1_CG11150 and ATTanz_1_CG11360 and ATTanz_1_1G15490 and ATTanz_1_1G42390 and ATTanz_1_1G59910 and ATTanz_1_1G70640 and ATTanz_1_2G14190 and ATTanz_1_2G29960 and ATTanz_1_3G30260 and ATTanz_1_4G28350 and ATTanz_1_5G66040 and AtCg00070 and AtCg00080 and AtCg00220 and AtCg00270 and AtCg00300 and AtCg00550 and AtCg00560 and AtCg00570 and AtCg00580 and AtCg00690 and AtCg00700

2736. photosystem II (PSII_h_EXP_3400), EC 1.10.3.9
   2 H2O, water [chloroplast] + 4 H+, proton [chloroplast] + 4 Photon [chloroplast] + 2 Plastoquinone-9 [chloroplast] + 0.00847227 prot_G00024 [chloroplast] + 0.00585607 prot_G00137 [chloroplast] + 0.00852701 prot_G00232 [chloroplast] + 0.0043989 prot_G00284 [chloroplast] + 0.00411388 prot_G00503 [chloroplast] + 0.00354605 prot_G00579 [chloroplast] + 0.0105973 prot_G00800 [chloroplast] + 0.00334461 prot_G00816 [chloroplast] + 0.00721216 prot_G01079 [chloroplast] + 0.0033811 prot_G01568 [chloroplast] + 0.0170967 prot_G01601 [chloroplast] + 0.0266649 prot_G01698 [chloroplast] + 0.0118793 prot_G01706 [chloroplast] + 0.0144323 prot_P56761 [chloroplast] + 0.00342562 prot_P56779 [chloroplast] + 0.00150243 prot_P56781 [chloroplast] + 0.0025454 prot_P56782 [chloroplast] + 0.00239724 prot_P56790 [chloroplast] + 0.00163125 prot_P60129 [chloroplast] + 0.00139477 prot_P61839 [chloroplast] + 0.00161446 prot_P62095 [chloroplast] + 0.00152104 prot_P62100 [chloroplast] + 0.00138054 prot_P62109 [chloroplast] + 0.00172321 prot_P62113 [chloroplast] -> O2, oxygen [chloroplast] + 4 H+, proton [thylakoidLumen] + 2 Plastoquinol-9 [chloroplast]
   Genes: ATTanz_1_CG10190 and ATTanz_1_CG10540 and ATTanz_1_CG10940 and ATTanz_1_CG11030 and ATTanz_1_1G15490 and ATTanz_1_1G42390 and ATTanz_1_1G59910 and ATTanz_1_1G70640 and ATTanz_1_2G14190 and ATTanz_1_2G29960 and ATTanz_1_3G30260 and ATTanz_1_3G46540 and ATTanz_1_4G28350 and AtCg00070 and AtCg00080 and AtCg00220 and AtCg00270 and AtCg00300 and AtCg00550 and AtCg00560 and AtCg00570 and AtCg00580 and AtCg00690 and AtCg00700

2737. photosystem II (PSII_h_EXP_3401), EC 1.10.3.9
   2 H2O, water [chloroplast] + 4 H+, proton [chloroplast] + 4 Photon [chloroplast] + 2 Plastoquinone-9 [chloroplast] + 0.00847227 prot_G00024 [chloroplast] + 0.00585607 prot_G00137 [chloroplast] + 0.00852701 prot_G00232 [chloroplast] + 0.0043989 prot_G00284 [chloroplast] + 0.00411388 prot_G00503 [chloroplast] + 0.00354605 prot_G00579 [chloroplast] + 0.0105973 prot_G00800 [chloroplast] + 0.00334461 prot_G00816 [chloroplast] + 0.00721216 prot_G01079 [chloroplast] + 0.0033811 prot_G01636 [chloroplast] + 0.0170967 prot_G01639 [chloroplast] + 0.0266649 prot_G01698 [chloroplast] + 0.0118793 prot_G01706 [chloroplast] + 0.0144323 prot_P56761 [chloroplast] + 0.00342562 prot_P56779 [chloroplast] + 0.00150243 prot_P56781 [chloroplast] + 0.0025454 prot_P56782 [chloroplast] + 0.00239724 prot_P56790 [chloroplast] + 0.00163125 prot_P60129 [chloroplast] + 0.00139477 prot_P61839 [chloroplast] + 0.00161446 prot_P62095 [chloroplast] + 0.00152104 prot_P62100 [chloroplast] + 0.00138054 prot_P62109 [chloroplast] + 0.00172321 prot_P62113 [chloroplast] -> O2, oxygen [chloroplast] + 4 H+, proton [thylakoidLumen] + 2 Plastoquinol-9 [chloroplast]
   Genes: ATTanz_1_CG10190 and ATTanz_1_CG10540 and ATTanz_1_CG10930 and ATTanz_1_CG11040 and ATTanz_1_1G15490 and ATTanz_1_1G42390 and ATTanz_1_1G59910 and ATTanz_1_1G70640 and ATTanz_1_2G14190 and ATTanz_1_2G29960 and ATTanz_1_3G30260 and ATTanz_1_3G46540 and ATTanz_1_4G28350 and AtCg00070 and AtCg00080 and AtCg00220 and AtCg00270 and AtCg00300 and AtCg00550 and AtCg00560 and AtCg00570 and AtCg00580 and AtCg00690 and AtCg00700

2738. photosystem II (PSII_h_EXP_3402), EC 1.10.3.9
   2 H2O, water [chloroplast] + 4 H+, proton [chloroplast] + 4 Photon [chloroplast] + 2 Plastoquinone-9 [chloroplast] + 0.00847227 prot_G00024 [chloroplast] + 0.00585607 prot_G00137 [chloroplast] + 0.00852701 prot_G00232 [chloroplast] + 0.0043989 prot_G00284 [chloroplast] + 0.00411388 prot_G00503 [chloroplast] + 0.00354605 prot_G00579 [chloroplast] + 0.0105973 prot_G00800 [chloroplast] + 0.00334461 prot_G00816 [chloroplast] + 0.00721216 prot_G01079 [chloroplast] + 0.0033811 prot_G01568 [chloroplast] + 0.0118793 prot_G01575 [chloroplast] + 0.0266649 prot_G01619 [chloroplast] + 0.0170967 prot_G01717 [chloroplast] + 0.0144323 prot_P56761 [chloroplast] + 0.00342562 prot_P56779 [chloroplast] + 0.00150243 prot_P56781 [chloroplast] + 0.0025454 prot_P56782 [chloroplast] + 0.00239724 prot_P56790 [chloroplast] + 0.00163125 prot_P60129 [chloroplast] + 0.00139477 prot_P61839 [chloroplast] + 0.00161446 prot_P62095 [chloroplast] + 0.00152104 prot_P62100 [chloroplast] + 0.00138054 prot_P62109 [chloroplast] + 0.00172321 prot_P62113 [chloroplast] -> O2, oxygen [chloroplast] + 4 H+, proton [thylakoidLumen] + 2 Plastoquinol-9 [chloroplast]
   Genes: ATTanz_1_CG10110 and ATTanz_1_CG10500 and ATTanz_1_CG10940 and ATTanz_1_CG11150 and ATTanz_1_1G15490 and ATTanz_1_1G42390 and ATTanz_1_1G59910 and ATTanz_1_1G70640 and ATTanz_1_2G14190 and ATTanz_1_2G29960 and ATTanz_1_3G30260 and ATTanz_1_3G46540 and ATTanz_1_4G28350 and AtCg00070 and AtCg00080 and AtCg00220 and AtCg00270 and AtCg00300 and AtCg00550 and AtCg00560 and AtCg00570 and AtCg00580 and AtCg00690 and AtCg00700

2739. photosystem II (PSII_h_EXP_3403), EC 1.10.3.9
   2 H2O, water [chloroplast] + 4 H+, proton [chloroplast] + 4 Photon [chloroplast] + 2 Plastoquinone-9 [chloroplast] + 0.00847227 prot_G00024 [chloroplast] + 0.00585607 prot_G00137 [chloroplast] + 0.00852701 prot_G00232 [chloroplast] + 0.0043989 prot_G00284 [chloroplast] + 0.00411388 prot_G00503 [chloroplast] + 0.00354605 prot_G00579 [chloroplast] + 0.0105973 prot_G00800 [chloroplast] + 0.00334461 prot_G00816 [chloroplast] + 0.00721216 prot_G01079 [chloroplast] + 0.0118793 prot_G01575 [chloroplast] + 0.0266649 prot_G01619 [chloroplast] + 0.0170967 prot_G01639 [chloroplast] + 0.0033811 prot_G01740 [chloroplast] + 0.0144323 prot_P56761 [chloroplast] + 0.00342562 prot_P56779 [chloroplast] + 0.00150243 prot_P56781 [chloroplast] + 0.0025454 prot_P56782 [chloroplast] + 0.00239724 prot_P56790 [chloroplast] + 0.00163125 prot_P60129 [chloroplast] + 0.00139477 prot_P61839 [chloroplast] + 0.00161446 prot_P62095 [chloroplast] + 0.00152104 prot_P62100 [chloroplast] + 0.00138054 prot_P62109 [chloroplast] + 0.00172321 prot_P62113 [chloroplast] -> O2, oxygen [chloroplast] + 4 H+, proton [thylakoidLumen] + 2 Plastoquinol-9 [chloroplast]
   Genes: ATTanz_1_CG10110 and ATTanz_1_CG10500 and ATTanz_1_CG10930 and ATTanz_1_CG11160 and ATTanz_1_1G15490 and ATTanz_1_1G42390 and ATTanz_1_1G59910 and ATTanz_1_1G70640 and ATTanz_1_2G14190 and ATTanz_1_2G29960 and ATTanz_1_3G30260 and ATTanz_1_3G46540 and ATTanz_1_4G28350 and AtCg00070 and AtCg00080 and AtCg00220 and AtCg00270 and AtCg00300 and AtCg00550 and AtCg00560 and AtCg00570 and AtCg00580 and AtCg00690 and AtCg00700

2740. photosystem II (PSII_h_EXP_3404), EC 1.10.3.9
   2 H2O, water [chloroplast] + 4 H+, proton [chloroplast] + 4 Photon [chloroplast] + 2 Plastoquinone-9 [chloroplast] + 0.00847227 prot_G00024 [chloroplast] + 0.00585607 prot_G00137 [chloroplast] + 0.00852701 prot_G00232 [chloroplast] + 0.0043989 prot_G00284 [chloroplast] + 0.00411388 prot_G00503 [chloroplast] + 0.00354605 prot_G00579 [chloroplast] + 0.0105973 prot_G00800 [chloroplast] + 0.00334461 prot_G00816 [chloroplast] + 0.00721216 prot_G01079 [chloroplast] + 0.0118793 prot_G01575 [chloroplast] + 0.0162694 prot_G01576 [chloroplast] + 0.0266649 prot_G01619 [chloroplast] + 0.0033811 prot_G01765 [chloroplast] + 0.0144323 prot_P56761 [chloroplast] + 0.00342562 prot_P56779 [chloroplast] + 0.00150243 prot_P56781 [chloroplast] + 0.0025454 prot_P56782 [chloroplast] + 0.00239724 prot_P56790 [chloroplast] + 0.00163125 prot_P60129 [chloroplast] + 0.00139477 prot_P61839 [chloroplast] + 0.00161446 prot_P62095 [chloroplast] + 0.00152104 prot_P62100 [chloroplast] + 0.00138054 prot_P62109 [chloroplast] + 0.00172321 prot_P62113 [chloroplast] -> O2, oxygen [chloroplast] + 4 H+, proton [thylakoidLumen] + 2 Plastoquinol-9 [chloroplast]
   Genes: ATTanz_1_CG10110 and ATTanz_1_CG10500 and ATTanz_1_CG10730 and ATTanz_1_CG11360 and ATTanz_1_1G15490 and ATTanz_1_1G42390 and ATTanz_1_1G59910 and ATTanz_1_1G70640 and ATTanz_1_2G14190 and ATTanz_1_2G29960 and ATTanz_1_3G30260 and ATTanz_1_3G46540 and ATTanz_1_4G28350 and AtCg00070 and AtCg00080 and AtCg00220 and AtCg00270 and AtCg00300 and AtCg00550 and AtCg00560 and AtCg00570 and AtCg00580 and AtCg00690 and AtCg00700

2741. photosystem II (PSII_h_EXP_3405), EC 1.10.3.9
   2 H2O, water [chloroplast] + 4 H+, proton [chloroplast] + 4 Photon [chloroplast] + 2 Plastoquinone-9 [chloroplast] + 0.00847227 prot_G00024 [chloroplast] + 0.00585607 prot_G00137 [chloroplast] + 0.00852701 prot_G00232 [chloroplast] + 0.0043989 prot_G00284 [chloroplast] + 0.00411388 prot_G00503 [chloroplast] + 0.00354605 prot_G00579 [chloroplast] + 0.0105973 prot_G00800 [chloroplast] + 0.00334461 prot_G00816 [chloroplast] + 0.00721216 prot_G01079 [chloroplast] + 0.0170967 prot_G01601 [chloroplast] + 0.0033811 prot_G01636 [chloroplast] + 0.0266649 prot_G01696 [chloroplast] + 0.0118793 prot_G01726 [chloroplast] + 0.0144323 prot_P56761 [chloroplast] + 0.00342562 prot_P56779 [chloroplast] + 0.00150243 prot_P56781 [chloroplast] + 0.0025454 prot_P56782 [chloroplast] + 0.00239724 prot_P56790 [chloroplast] + 0.00163125 prot_P60129 [chloroplast] + 0.00139477 prot_P61839 [chloroplast] + 0.00161446 prot_P62095 [chloroplast] + 0.00152104 prot_P62100 [chloroplast] + 0.00138054 prot_P62109 [chloroplast] + 0.00172321 prot_P62113 [chloroplast] -> O2, oxygen [chloroplast] + 4 H+, proton [thylakoidLumen] + 2 Plastoquinol-9 [chloroplast]
   Genes: ATTanz_1_CG10040 and ATTanz_1_CG10590 and ATTanz_1_CG11030 and ATTanz_1_CG11040 and ATTanz_1_1G15490 and ATTanz_1_1G42390 and ATTanz_1_1G59910 and ATTanz_1_1G70640 and ATTanz_1_2G14190 and ATTanz_1_2G29960 and ATTanz_1_3G30260 and ATTanz_1_3G46540 and ATTanz_1_4G28350 and AtCg00070 and AtCg00080 and AtCg00220 and AtCg00270 and AtCg00300 and AtCg00550 and AtCg00560 and AtCg00570 and AtCg00580 and AtCg00690 and AtCg00700

2742. photosystem II (PSII_h_EXP_3406), EC 1.10.3.9
   2 H2O, water [chloroplast] + 4 H+, proton [chloroplast] + 4 Photon [chloroplast] + 2 Plastoquinone-9 [chloroplast] + 0.00847227 prot_G00024 [chloroplast] + 0.00585607 prot_G00137 [chloroplast] + 0.00852701 prot_G00232 [chloroplast] + 0.0043989 prot_G00284 [chloroplast] + 0.00411388 prot_G00503 [chloroplast] + 0.00354605 prot_G00579 [chloroplast] + 0.0105973 prot_G00800 [chloroplast] + 0.00334461 prot_G00816 [chloroplast] + 0.00721216 prot_G01079 [chloroplast] + 0.0162694 prot_G01576 [chloroplast] + 0.0118793 prot_G01589 [chloroplast] + 0.0266649 prot_G01619 [chloroplast] + 0.0033811 prot_G01740 [chloroplast] + 0.0144323 prot_P56761 [chloroplast] + 0.00342562 prot_P56779 [chloroplast] + 0.00150243 prot_P56781 [chloroplast] + 0.0025454 prot_P56782 [chloroplast] + 0.00239724 prot_P56790 [chloroplast] + 0.00163125 prot_P60129 [chloroplast] + 0.00139477 prot_P61839 [chloroplast] + 0.00161446 prot_P62095 [chloroplast] + 0.00152104 prot_P62100 [chloroplast] + 0.00138054 prot_P62109 [chloroplast] + 0.00172321 prot_P62113 [chloroplast] -> O2, oxygen [chloroplast] + 4 H+, proton [thylakoidLumen] + 2 Plastoquinol-9 [chloroplast]
   Genes: ATTanz_1_CG10300 and ATTanz_1_CG10500 and ATTanz_1_CG10730 and ATTanz_1_CG11160 and ATTanz_1_1G15490 and ATTanz_1_1G42390 and ATTanz_1_1G59910 and ATTanz_1_1G70640 and ATTanz_1_2G14190 and ATTanz_1_2G29960 and ATTanz_1_3G30260 and ATTanz_1_3G46540 and ATTanz_1_4G28350 and AtCg00070 and AtCg00080 and AtCg00220 and AtCg00270 and AtCg00300 and AtCg00550 and AtCg00560 and AtCg00570 and AtCg00580 and AtCg00690 and AtCg00700

2743. photosystem II (PSII_h_EXP_3407), EC 1.10.3.9
   2 H2O, water [chloroplast] + 4 H+, proton [chloroplast] + 4 Photon [chloroplast] + 2 Plastoquinone-9 [chloroplast] + 0.00847227 prot_G00024 [chloroplast] + 0.00585607 prot_G00137 [chloroplast] + 0.00852701 prot_G00232 [chloroplast] + 0.0043989 prot_G00284 [chloroplast] + 0.00411388 prot_G00503 [chloroplast] + 0.00354605 prot_G00579 [chloroplast] + 0.0105973 prot_G00800 [chloroplast] + 0.00334461 prot_G00816 [chloroplast] + 0.00721216 prot_G01079 [chloroplast] + 0.0170967 prot_G01601 [chloroplast] + 0.0033811 prot_G01636 [chloroplast] + 0.0118793 prot_G01706 [chloroplast] + 0.014829 prot_G01779 [chloroplast] + 0.0144323 prot_P56761 [chloroplast] + 0.00342562 prot_P56779 [chloroplast] + 0.00150243 prot_P56781 [chloroplast] + 0.0025454 prot_P56782 [chloroplast] + 0.00239724 prot_P56790 [chloroplast] + 0.00163125 prot_P60129 [chloroplast] + 0.00139477 prot_P61839 [chloroplast] + 0.00161446 prot_P62095 [chloroplast] + 0.00152104 prot_P62100 [chloroplast] + 0.00138054 prot_P62109 [chloroplast] + 0.00172321 prot_P62113 [chloroplast] -> O2, oxygen [chloroplast] + 4 H+, proton [thylakoidLumen] + 2 Plastoquinol-9 [chloroplast]
   Genes: ATTanz_1_CG10190 and ATTanz_1_CG10430 and ATTanz_1_CG11030 and ATTanz_1_CG11040 and ATTanz_1_1G15490 and ATTanz_1_1G42390 and ATTanz_1_1G59910 and ATTanz_1_1G70640 and ATTanz_1_2G14190 and ATTanz_1_2G29960 and ATTanz_1_3G30260 and ATTanz_1_3G46540 and ATTanz_1_4G28350 and AtCg00070 and AtCg00080 and AtCg00220 and AtCg00270 and AtCg00300 and AtCg00550 and AtCg00560 and AtCg00570 and AtCg00580 and AtCg00690 and AtCg00700

2744. photosystem II (PSII_h_EXP_3408), EC 1.10.3.9
   2 H2O, water [chloroplast] + 4 H+, proton [chloroplast] + 4 Photon [chloroplast] + 2 Plastoquinone-9 [chloroplast] + 0.00847227 prot_G00024 [chloroplast] + 0.00585607 prot_G00137 [chloroplast] + 0.00852701 prot_G00232 [chloroplast] + 0.0043989 prot_G00284 [chloroplast] + 0.00411388 prot_G00503 [chloroplast] + 0.00354605 prot_G00579 [chloroplast] + 0.0105973 prot_G00800 [chloroplast] + 0.00334461 prot_G00816 [chloroplast] + 0.00721216 prot_G01079 [chloroplast] + 0.0118793 prot_G01575 [chloroplast] + 0.0162694 prot_G01576 [chloroplast] + 0.0033811 prot_G01664 [chloroplast] + 0.0266649 prot_G01696 [chloroplast] + 0.0144323 prot_P56761 [chloroplast] + 0.00342562 prot_P56779 [chloroplast] + 0.00150243 prot_P56781 [chloroplast] + 0.0025454 prot_P56782 [chloroplast] + 0.00239724 prot_P56790 [chloroplast] + 0.00163125 prot_P60129 [chloroplast] + 0.00139477 prot_P61839 [chloroplast] + 0.00161446 prot_P62095 [chloroplast] + 0.00152104 prot_P62100 [chloroplast] + 0.00138054 prot_P62109 [chloroplast] + 0.00172321 prot_P62113 [chloroplast] -> O2, oxygen [chloroplast] + 4 H+, proton [thylakoidLumen] + 2 Plastoquinol-9 [chloroplast]
   Genes: ATTanz_1_CG10110 and ATTanz_1_CG10590 and ATTanz_1_CG10730 and ATTanz_1_CG11260 and ATTanz_1_1G15490 and ATTanz_1_1G42390 and ATTanz_1_1G59910 and ATTanz_1_1G70640 and ATTanz_1_2G14190 and ATTanz_1_2G29960 and ATTanz_1_3G30260 and ATTanz_1_3G46540 and ATTanz_1_4G28350 and AtCg00070 and AtCg00080 and AtCg00220 and AtCg00270 and AtCg00300 and AtCg00550 and AtCg00560 and AtCg00570 and AtCg00580 and AtCg00690 and AtCg00700

2745. photosystem II (PSII_h_EXP_3409), EC 1.10.3.9
   2 H2O, water [chloroplast] + 4 H+, proton [chloroplast] + 4 Photon [chloroplast] + 2 Plastoquinone-9 [chloroplast] + 0.00847227 prot_G00024 [chloroplast] + 0.00585607 prot_G00137 [chloroplast] + 0.00852701 prot_G00232 [chloroplast] + 0.0043989 prot_G00284 [chloroplast] + 0.00411388 prot_G00503 [chloroplast] + 0.00354605 prot_G00579 [chloroplast] + 0.0105973 prot_G00800 [chloroplast] + 0.00334461 prot_G00816 [chloroplast] + 0.00721216 prot_G01079 [chloroplast] + 0.0162694 prot_G01576 [chloroplast] + 0.0106965 prot_G01588 [chloroplast] + 0.0033811 prot_G01740 [chloroplast] + 0.014829 prot_G01779 [chloroplast] + 0.0144323 prot_P56761 [chloroplast] + 0.00342562 prot_P56779 [chloroplast] + 0.00150243 prot_P56781 [chloroplast] + 0.0025454 prot_P56782 [chloroplast] + 0.00239724 prot_P56790 [chloroplast] + 0.00163125 prot_P60129 [chloroplast] + 0.00139477 prot_P61839 [chloroplast] + 0.00161446 prot_P62095 [chloroplast] + 0.00152104 prot_P62100 [chloroplast] + 0.00138054 prot_P62109 [chloroplast] + 0.00172321 prot_P62113 [chloroplast] -> O2, oxygen [chloroplast] + 4 H+, proton [thylakoidLumen] + 2 Plastoquinol-9 [chloroplast]
   Genes: ATTanz_1_CG10360 and ATTanz_1_CG10430 and ATTanz_1_CG10730 and ATTanz_1_CG11160 and ATTanz_1_1G15490 and ATTanz_1_1G42390 and ATTanz_1_1G59910 and ATTanz_1_1G70640 and ATTanz_1_2G14190 and ATTanz_1_2G29960 and ATTanz_1_3G30260 and ATTanz_1_3G46540 and ATTanz_1_4G28350 and AtCg00070 and AtCg00080 and AtCg00220 and AtCg00270 and AtCg00300 and AtCg00550 and AtCg00560 and AtCg00570 and AtCg00580 and AtCg00690 and AtCg00700

2746. photosystem II (PSII_h_EXP_341), EC 1.10.3.9
   2 H2O, water [chloroplast] + 4 H+, proton [chloroplast] + 4 Photon [chloroplast] + 2 Plastoquinone-9 [chloroplast] + 0.00847227 prot_G00024 [chloroplast] + 0.00585607 prot_G00137 [chloroplast] + 0.00852701 prot_G00232 [chloroplast] + 0.0043989 prot_G00284 [chloroplast] + 0.00411388 prot_G00503 [chloroplast] + 0.00354605 prot_G00579 [chloroplast] + 0.00334461 prot_G00816 [chloroplast] + 0.00721216 prot_G01079 [chloroplast] + 0.0106338 prot_G01365 [chloroplast] + 0.0106965 prot_G01588 [chloroplast] + 0.0170967 prot_G01601 [chloroplast] + 0.0266649 prot_G01619 [chloroplast] + 0.0033811 prot_G01684 [chloroplast] + 0.0144323 prot_P56761 [chloroplast] + 0.00342562 prot_P56779 [chloroplast] + 0.00150243 prot_P56781 [chloroplast] + 0.0025454 prot_P56782 [chloroplast] + 0.00239724 prot_P56790 [chloroplast] + 0.00163125 prot_P60129 [chloroplast] + 0.00139477 prot_P61839 [chloroplast] + 0.00161446 prot_P62095 [chloroplast] + 0.00152104 prot_P62100 [chloroplast] + 0.00138054 prot_P62109 [chloroplast] + 0.00172321 prot_P62113 [chloroplast] -> O2, oxygen [chloroplast] + 4 H+, proton [thylakoidLumen] + 2 Plastoquinol-9 [chloroplast]
   Genes: ATTanz_1_CG10360 and ATTanz_1_CG10500 and ATTanz_1_CG11030 and ATTanz_1_CG11570 and ATTanz_1_1G15490 and ATTanz_1_1G42390 and ATTanz_1_1G59910 and ATTanz_1_1G70640 and ATTanz_1_2G14190 and ATTanz_1_2G29960 and ATTanz_1_3G30260 and ATTanz_1_4G28350 and ATTanz_1_5G66040 and AtCg00070 and AtCg00080 and AtCg00220 and AtCg00270 and AtCg00300 and AtCg00550 and AtCg00560 and AtCg00570 and AtCg00580 and AtCg00690 and AtCg00700

2747. photosystem II (PSII_h_EXP_3410), EC 1.10.3.9
   2 H2O, water [chloroplast] + 4 H+, proton [chloroplast] + 4 Photon [chloroplast] + 2 Plastoquinone-9 [chloroplast] + 0.00847227 prot_G00024 [chloroplast] + 0.00585607 prot_G00137 [chloroplast] + 0.00852701 prot_G00232 [chloroplast] + 0.0043989 prot_G00284 [chloroplast] + 0.00411388 prot_G00503 [chloroplast] + 0.00354605 prot_G00579 [chloroplast] + 0.0105973 prot_G00800 [chloroplast] + 0.00334461 prot_G00816 [chloroplast] + 0.00721216 prot_G01079 [chloroplast] + 0.0162694 prot_G01576 [chloroplast] + 0.0266649 prot_G01619 [chloroplast] + 0.0033811 prot_G01664 [chloroplast] + 0.0118793 prot_G01706 [chloroplast] + 0.0144323 prot_P56761 [chloroplast] + 0.00342562 prot_P56779 [chloroplast] + 0.00150243 prot_P56781 [chloroplast] + 0.0025454 prot_P56782 [chloroplast] + 0.00239724 prot_P56790 [chloroplast] + 0.00163125 prot_P60129 [chloroplast] + 0.00139477 prot_P61839 [chloroplast] + 0.00161446 prot_P62095 [chloroplast] + 0.00152104 prot_P62100 [chloroplast] + 0.00138054 prot_P62109 [chloroplast] + 0.00172321 prot_P62113 [chloroplast] -> O2, oxygen [chloroplast] + 4 H+, proton [thylakoidLumen] + 2 Plastoquinol-9 [chloroplast]
   Genes: ATTanz_1_CG10190 and ATTanz_1_CG10500 and ATTanz_1_CG10730 and ATTanz_1_CG11260 and ATTanz_1_1G15490 and ATTanz_1_1G42390 and ATTanz_1_1G59910 and ATTanz_1_1G70640 and ATTanz_1_2G14190 and ATTanz_1_2G29960 and ATTanz_1_3G30260 and ATTanz_1_3G46540 and ATTanz_1_4G28350 and AtCg00070 and AtCg00080 and AtCg00220 and AtCg00270 and AtCg00300 and AtCg00550 and AtCg00560 and AtCg00570 and AtCg00580 and AtCg00690 and AtCg00700